Cell Envelope Biosynthesis in an organism or community that the file does not name
Subsystem of P3_A3 (Mvgnu/glyclact), a genome-scale metabolic model of an organism or community that the file does not name. It holds 32 reactions and 20 genes.
The model file names no subsystems; reactions are grouped by the subsystem or pathway that their identifiers have in BiGG, VMH, KEGG or MetaCyc, so a group may be only a fragment of its pathway.

reaction | equation | compartment | EC | gene rule | PMID
3-hydroxyacyl-[acyl-carrier-protein] dehydratase (n-C8:0) | (R)-3-Hydroxyoctanoyl-[acyl-carrier protein] -> H2O + Trans-Oct-2-enoyl-[acyl-carrier protein] | cytosol | 2.3.1.-, 2.3.1.85, 2.3.1.86, 4.2.1.58, 4.2.1.59, 4.2.1.61 | - | -
Enoyl-[acyl-carrier-protein] reductase (NADPH) (n-C8:0) | H+ + NADPH + Trans-Oct-2-enoyl-[acyl-carrier protein] -> NADP+ + Octanoyl-ACP (n-C8:0ACP) | cytosol | 2.3.1.86 | AGLDBDBL_00045 | -
Fatty-acyl-ACP hydrolase | H2O + Octanoyl-ACP (n-C8:0ACP) -> Acyl carrier protein + H+ + Octanoate (n-C8:0) | cytosol | 3.1.2.21 | AGLDBDBL_00975 | -
Acyl-[acyl-carrier-protein] synthetase  (n-C14:1) | Acyl carrier protein + ATP + Tetradecenoate (n-C14:1) -> AMP + Diphosphate + Cis-tetradec-7-enoyl-[acyl-carrier protein] (n-C14:1) | cytosol | 6.2.1.20 | AGLDBDBL_00375 | -
Fatty-acyl-ACP hydrolase | H2O + Cis-tetradec-7-enoyl-[acyl-carrier protein] (n-C14:1) -> Acyl carrier protein + H+ + Tetradecenoate (n-C14:1) | cytosol | 3.1.2.14 | - | -
Acyl-[acyl-carrier-protein] synthetase  (n-C16:1) | Acyl carrier protein + ATP + Hexadecenoate (n-C16:1) -> AMP + Cis-hexadec-9-enoyl-[acyl-carrier protein] (n-C16:1) + Diphosphate | cytosol | - | AGLDBDBL_00375 | -
Acyl-[acyl-carrier-protein] synthetase  (n-C12:0) | Acyl carrier protein + ATP + Dodecanoate (n-C12:0) -> AMP + Dodecanoyl-ACP (n-C12:0ACP) + Diphosphate | cytosol | 6.2.1. | AGLDBDBL_00375 | -
Acyl-[acyl-carrier-protein] synthetase  (n-C8:0) | Acyl carrier protein + ATP + Octanoate (n-C8:0) -> AMP + Octanoyl-ACP (n-C8:0ACP) + Diphosphate | cytosol | 6.2.1. | AGLDBDBL_00375 | -
D-alanine-D-alanine ligase (reversible) | 2 D-Alanine + ATP <-> ADP + D-Alanyl-D-alanine + H+ + Phosphate | cytosol | 6.3.2.4 | AGLDBDBL_00324 | -
UDP-N-acetylmuramoyl-L-alanyl-D-glutamyl-meso-2,6-diaminopimeloyl-D-alanyl-D-alanine synthetase | D-Alanyl-D-alanine + ATP + UDP-N-acetylmuramoyl-L-alanyl-D-gamma-glutamyl-meso-2,6-diaminopimelate -> ADP + H+ + Phosphate + UDP-N-acetylmuramoyl-L-alanyl-D-glutamyl-meso-2,6-diaminopimeloyl-D-alanyl-D-alanine | cytosol | 6.3.2.10 | - | -
Phospho-N-acetylmuramoyl-pentapeptide-transferase (meso-2,6-diaminopimelate) | Undecaprenyl phosphate + UDP-N-acetylmuramoyl-L-alanyl-D-glutamyl-meso-2,6-diaminopimeloyl-D-alanyl-D-alanine -> Undecaprenyl-diphospho-N-acetylmuramoyl-L-alanyl-D-glutamyl-meso-2,6-diaminopimeloyl-D-alanyl-D-alanine + UMP | cytosol | 2.7.8.13 | - | -
UDP-N-acetylglucosamine-N-acetylmuramyl-(pentapeptide)pyrophosphoryl-undecaprenol N-acetylglucosamine transferase | UDP-N-acetyl-D-glucosamine + Undecaprenyl-diphospho-N-acetylmuramoyl-L-alanyl-D-glutamyl-meso-2,6-diaminopimeloyl-D-alanyl-D-alanine -> H+ + Undecaprenyl-diphospho-N-acetylmuramoyl-(N-acetylglucosamine)-L-ala-D-glu-meso-2,6-diaminopimeloyl-D-ala-D-ala + UDP | cytosol | 2.4.1.227 | - | -
Fatty-acid-CoA thioesterase (tetradecanoate) | H2O + Tetradecanoyl-CoA (n-C14:0CoA) -> CoA + H+ + Tetradecanoate (n-C14:0) | cytosol | 3.1.2.2 | AGLDBDBL_01307 | -
Fatty-acid-CoA thioesterase (hexadecanoate) | H2O + Palmitoyl-CoA (n-C16:0CoA) -> CoA + H+ + Hexadecanoate (n-C16:0) | cytosol | 3.1.2.2, 3.1.2.22 | AGLDBDBL_01307 | -
Fatty-acid-CoA thioesterase (octadecenoate) | H2O + Octadecenoyl-CoA (n-C18:1CoA) -> CoA + H+ + Octadecenoate (n-C18:1) | cytosol | - | - | -
Fatty-acid-CoA ligase (tetradecenoate transport via vectoral Co-A coupling) | ATP [cytosol] + CoA [cytosol] + H+ [periplasm] + Tetradecenoate (n-C14:1) [periplasm] -> AMP [cytosol] + H+ [cytosol] + Diphosphate [cytosol] + Tetradecenoyl-CoA (n-C14:1CoA) [cytosol] | several | - | - | -
Fatty-acid-CoA thioesterase (tetradecenoate) | H2O + Tetradecenoyl-CoA (n-C14:1CoA) -> CoA + H+ + Tetradecenoate (n-C14:1) | cytosol | - | - | -
Fatty-acid-CoA ligase (hexadecenoate transport via vectoral Co-A coupling) | ATP [cytosol] + CoA [cytosol] + H+ [periplasm] + Hexadecenoate (n-C16:1) [periplasm] -> AMP [cytosol] + H+ [cytosol] + Hexadecenoyl-CoA (n-C16:1CoA) [cytosol] + Diphosphate [cytosol] | several | - | - | -
Fatty-acid-CoA thioesterase (hexadecenoate) | H2O + Hexadecenoyl-CoA (n-C16:1CoA) -> CoA + H+ + Hexadecenoate (n-C16:1) | cytosol | - | AGLDBDBL_01307 | -
Glucosamine-1-phosphate N-acetyltransferase | Acetyl-CoA + D-Glucosamine 1-phosphate -> N-Acetyl-D-glucosamine 1-phosphate + CoA + H+ | cytosol | 2.3.1.157, 2.3.1.4 | AGLDBDBL_02571 | -
UTP-glucose-1-phosphate uridylyltransferase (irreversible) | D-Glucose 1-phosphate + H+ + UTP -> Diphosphate + UDPglucose | cytosol | 2.7.7.64, 2.7.7.9 | AGLDBDBL_01241 | -
Glutamine-fructose-6-phosphate transaminase | D-Fructose 6-phosphate + L-Glutamine -> D-Glucosamine 6-phosphate + L-Glutamate | cytosol | 2.6.1.16 | AGLDBDBL_01381 or AGLDBDBL_02719 | -
Phosphoglucosamine mutase | D-Glucosamine 1-phosphate <-> D-Glucosamine 6-phosphate | cytosol | 5.4.2.10 | AGLDBDBL_02721 | -
Glutamate racemase | D-Glutamate <-> L-Glutamate | cytosol | 5.1.1.3 | AGLDBDBL_00813 or AGLDBDBL_02803 | -
UDP-N-acetylglucosamine 1-carboxyvinyltransferase | Phosphoenolpyruvate + UDP-N-acetyl-D-glucosamine -> Phosphate + UDP-N-acetyl-3-O-(1-carboxyvinyl)-D-glucosamine | cytosol | 2.5.1.7 | AGLDBDBL_00340 or AGLDBDBL_00365 | -
UDP-N-acetylenolpyruvoylglucosamine reductase | H+ + NADPH + UDP-N-acetyl-3-O-(1-carboxyvinyl)-D-glucosamine -> NADP+ + UDP-N-acetylmuramate | cytosol | 1.3.1.98 | AGLDBDBL_00270 | -
UDP-N-acetylmuramoyl-L-alanine synthetase | L-Alanine + ATP + UDP-N-acetylmuramate -> ADP + H+ + Phosphate + UDP-N-acetylmuramoyl-L-alanine | cytosol | 6.3.2.8 | AGLDBDBL_01660 | -
UDP-N-acetylmuramoyl-L-alanyl-D-glutamate synthetase | ATP + D-Glutamate + UDP-N-acetylmuramoyl-L-alanine -> ADP + H+ + Phosphate + UDP-N-acetylmuramoyl-L-alanyl-D-glutamate | cytosol | 6.3.2.9 | AGLDBDBL_00792 | -
UDP-N-acetylmuramoyl-L-alanyl-D-glutamyl-meso-2,6-diaminopimelate synthetase | Meso-2,6-Diaminoheptanedioate + ATP + UDP-N-acetylmuramoyl-L-alanyl-D-glutamate -> ADP + H+ + Phosphate + UDP-N-acetylmuramoyl-L-alanyl-D-gamma-glutamyl-meso-2,6-diaminopimelate | cytosol | 6.3.2.13 | AGLDBDBL_01478 | -
Undecaprenyl-diphosphatase | H2O + Undecaprenyl diphosphate -> H+ + Phosphate + Undecaprenyl phosphate | cytosol | - | AGLDBDBL_00584 or AGLDBDBL_02175 | -
Undecaprenyl-diphosphatase (periplasm) | H2O + Undecaprenyl diphosphate -> H+ + Phosphate + Undecaprenyl phosphate | extracellular space | - | AGLDBDBL_00584 | -
Boundary reactions, extracellular space, leaves the system: Undecaprenyl phosphate.

Genes: AGLDBDBL_00375, AGLDBDBL_00324, AGLDBDBL_00045, AGLDBDBL_00975, AGLDBDBL_01307, AGLDBDBL_02571, AGLDBDBL_01241, AGLDBDBL_01381, AGLDBDBL_02719, AGLDBDBL_00813, AGLDBDBL_02803, AGLDBDBL_02721, AGLDBDBL_01478, AGLDBDBL_00340, AGLDBDBL_00365, AGLDBDBL_00792, AGLDBDBL_01660, AGLDBDBL_00270, AGLDBDBL_00584, AGLDBDBL_02175